One subsystem of KBase model GCF_001688625.1, a genome-scale metabolic model of Flavonifractor plautii: 9 reactions and 13 genes.
The model file names no subsystems; reactions are grouped by the subsystem or pathway that their identifiers have in BiGG, VMH, KEGG or MetaCyc, so a group may be only a fragment of its pathway.

- NADH + H+ + Butanal <-> NAD + n-Butanol in the cytosol. rxn02527 (EC 1.1.1.-), encoded by A4U99_RS15905.
- ATP + CoA + Acetoacetate -> PPi + AMP + H+ + Acetoacetyl-CoA in the cytosol. Acetoacetate:CoA ligase (AMP-forming) (EC 6.2.1.16), encoded by A4U99_RS00525.
- Phosphate + Butyryl-CoA <-> CoA + Butanoylphosphate in the cytosol. butanoyl-CoA:phosphate butanoyltransferase (EC 2.3.1.19), encoded by A4U99_RS05875 and A4U99_RS13620.
- ATP + Butyrate <-> ADP + Butanoylphosphate in the cytosol. ATP:butanoate 1-phosphotransferase (EC 2.7.2.7), encoded by A4U99_RS13615 and A4U99_RS05870.
- NAD + 4-Hydroxybutanoate -> NADH + H+ + 4-Oxobutanoate in the cytosol. 4-Hydroxybutanoate:NAD+ oxidoreductase (EC 1.1.1.61, 1.2.1.16), no gene assigned.
- Acetate + Butyryl-CoA <-> Acetyl-CoA + Butyrate in the cytosol. Butanoyl-CoA:acetate CoA-transferase (EC 2.8.3.8), encoded by A4U99_RS15185 and A4U99_RS15645 and A4U99_RS02420 and A4U99_RS15690 and A4U99_RS17360.
- Acetyl-CoA + 4-Hydroxybutanoate <-> Acetate + 4-Hydroxybutyryl-CoA in the cytosol. acetyl-CoA: 4-hydroxybutanoate CoA transferase (EC 2.8.3.-), encoded by A4U99_RS00500.
- 4-Hydroxybutyryl-CoA <-> H2O + 3-Butenoyl-CoA in the cytosol. 4-hydroxybutanoyl-CoA hydro-lyase (EC 4.2.1.120), encoded by A4U99_RS00480.
- 3-Butenoyl-CoA <-> Crotonyl-CoA in the cytosol. Vinylacetyl-CoA delta3-delta2-isomerase (EC 5.3.3.3), encoded by A4U99_RS00480.

Genes: A4U99_RS15185, A4U99_RS15645, A4U99_RS02420, A4U99_RS15690, A4U99_RS17360, A4U99_RS00480, A4U99_RS15905, A4U99_RS00525, A4U99_RS00500, A4U99_RS05875, A4U99_RS13620, A4U99_RS13615, A4U99_RS05870

Subsystem: Butanoate metabolism